Pathway: Degradation of aromatic compounds - Paraburkholderia fungorum
KEGG pathway bfn01220
Organism: Paraburkholderia fungorum (Prokaryotes > Bacteria > Betaproteobacteria > Paraburkholderia)
Projected from a reference pathway through KEGG orthologs, so not all of it need apply to this organism.
Class: Pathway map

Microorganisms are known to be capable of degrading diverse chemical substances including man-made chemicals in the environment that are mostly aromatic compounds. This diagram illustrates combination patterns of reaction modules for biodegradation of aromatic compounds, consisting of three main types of ring dihydroxylation modules, followed by meta- or ortho-cleavage modules, together with an optional preprocessing module for converting methyl group to carboxyl group on the aromatic ring.

Homoprotocatechuate degradation, homoprotocatechuate => 2-oxohept-3-enedioate (module M00533, complete in this genome):
Step 1: 3,4-Dihydroxyphenylacetate => 2-Hydroxy-5-carboxymethylmuconate semialdehyde. 3,4-Dihydroxyphenylacetate + Oxygen <=> 2-Hydroxy-5-carboxymethylmuconate semialdehyde (R03303, EC 1.13.11.15). Catalysed by 3,4-dihydroxyphenylacetate 2,3-dioxygenase: hpaD (OI25_4433).
Step 2: 2-Hydroxy-5-carboxymethylmuconate semialdehyde => 5-Carboxymethyl-2-hydroxymuconate. 2-Hydroxy-5-carboxymethylmuconate semialdehyde + NAD+ + H2O <=> 5-Carboxymethyl-2-hydroxymuconate + NADH + H+ (R04418, EC 1.2.1.60). Catalysed by 5-carboxymethyl-2-hydroxymuconic-semialdehyde dehydrogenase: hpaE (OI25_4432).
Step 3: 5-Carboxymethyl-2-hydroxymuconate <=> 5-Carboxy-2-oxohept-3-enedioate (R04379, EC 5.3.3.10). Catalysed by 5-carboxymethyl-2-hydroxymuconate isomerase: OI25_4434.
Step 4: 5-Carboxy-2-oxohept-3-enedioate => 2-Hydroxyhepta-2,4-dienedioate. 5-Carboxy-2-oxohept-3-enedioate <=> 2-Hydroxyhepta-2,4-dienedioate + CO2 (R04380, EC 4.1.1.68). Catalysed by 5-oxopent-3-ene-1,2,5-tricarboxylate decarboxylase / 2-hydroxyhepta-2,4-diene-1,7-dioate isomerase: OI25_4430, hpaG (OI25_4431).
Step 5: 2-Hydroxyhepta-2,4-dienedioate => 2-Oxohept-3-enedioate. 2-Oxohept-3-enedioate <=> 2-Hydroxyhepta-2,4-dienedioate (R04134, EC 5.3.3.-). Catalysed by 5-oxopent-3-ene-1,2,5-tricarboxylate decarboxylase / 2-hydroxyhepta-2,4-diene-1,7-dioate isomerase: OI25_4430, hpaG.

Catechol ortho-cleavage, catechol => 3-oxoadipate (module M00568, complete in this genome):
Step 1: Catechol => cis,cis-Muconate. Catechol + Oxygen <=> cis,cis-Muconate (R00817, EC 1.13.11.1). Catalysed by catechol 1,2-dioxygenase: catA (OI25_3699).
Step 2: cis,cis-Muconate <=> (S)-5-Oxo-2,5-dihydrofuran-2-acetate (R06989, EC 5.5.1.1). Catalysed by muconate cycloisomerase: OI25_3700.
Step 3: (S)-5-Oxo-2,5-dihydrofuran-2-acetate <=> 2-Oxo-2,3-dihydrofuran-5-acetate (R06990, EC 5.3.3.4). Catalysed by muconolactone D-isomerase: catC (OI25_3698), catC (OI25_5135).
Step 4: 2-Oxo-2,3-dihydrofuran-5-acetate => 3-Oxoadipate. 2-Oxo-2,3-dihydrofuran-5-acetate + H2O <=> 3-Oxoadipate (R02991, EC 3.1.1.24). Catalysed by 3-oxoadipate enol-lactonase: pcaD (OI25_6338), OI25_7285, OI25_7760, OI25_7766, OI25_7783.

Catechol meta-cleavage, catechol => acetyl-CoA / 4-methylcatechol => propanoyl-CoA (module M00569, partly present):
Step 1: Catechol => 2-Hydroxymuconate semialdehyde. Reaction R00816. No gene is listed for this step.
Step 2: 2-Hydroxymuconate semialdehyde => 2-Hydroxymuconate. 2-Hydroxymuconate semialdehyde + NAD+ + H2O <=> 2-Hydroxymuconate + NADH + H+ (R02762, EC 1.2.1.85). Catalysed by aminomuconate-semialdehyde/2-hydroxymuconate-6-semialdehyde dehydrogenase: OI25_258.
Step 3: 2-Hydroxymuconate <=> gamma-Oxalocrotonate (R03966, EC 5.3.2.6). Catalysed by 4-oxalocrotonate tautomerase: OI25_4238.
Step 4: gamma-Oxalocrotonate => 2-Hydroxy-2,4-pentadienoate. gamma-Oxalocrotonate <=> 2-Hydroxy-2,4-pentadienoate + CO2 (R02602, EC 4.1.1.77). Catalysed by 2-oxo-3-hexenedioate decarboxylase: amnE (OI25_254).
Step 5: 2-Hydroxy-2,4-pentadienoate => 4-Hydroxy-2-oxopentanoate. 2-Hydroxy-2,4-pentadienoate + H2O <=> 4-Hydroxy-2-oxopentanoate (R02601, EC 4.2.1.80). Catalysed by 2-keto-4-pentenoate hydratase: amnF (OI25_257), OI25_3296, OI25_5412; 2-oxopent-4-enoate/cis-2-oxohex-4-enoate hydratase: dmpE (OI25_4589).
Step 6: 4-Hydroxy-2-oxopentanoate => Pyruvate + Acetaldehyde. Acetaldehyde + Pyruvate <=> 4-Hydroxy-2-oxopentanoate (R00750, EC 4.1.3.39). Catalysed by 4-hydroxy 2-oxovalerate aldolase: dmpG (OI25_255); 4-hydroxy-2-oxovalerate/4-hydroxy-2-oxohexanoate aldolase: dmpG (OI25_4591).
Step 7: Acetaldehyde => Acetyl-CoA. Acetaldehyde + CoA + NAD+ <=> Acetyl-CoA + NADH + H+ (R00228, EC 1.2.1.10). Catalysed by acetaldehyde dehydrogenase: OI25_256; acetaldehyde/propanal dehydrogenase: OI25_4590.
Step 8: New starting compound: 4-Methylcatechol => 2-Hydroxy-5-methyl-cis,cis-muconic semialdehyde. Reaction R05295. No gene is listed for this step.
Step 9: 2-Hydroxy-5-methyl-cis,cis-muconic semialdehyde => 2-Hydroxy-5-methyl-cis,cis-muconate. 2-Hydroxy-5-methyl-cis,cis-muconic semialdehyde + NAD+ + H2O <=> 2-Hydroxy-5-methyl-cis,cis-muconate + NADH + H+ (R05353, EC 1.2.1.85). Catalysed by aminomuconate-semialdehyde/2-hydroxymuconate-6-semialdehyde dehydrogenase: OI25_258.
Step 10: 2-Hydroxy-5-methyl-cis,cis-muconate <=> 2-Oxo-5-methyl-cis-muconate (R05389, EC 5.3.2.6). Catalysed by 4-oxalocrotonate tautomerase: OI25_4238.
Step 11: 2-Oxo-5-methyl-cis-muconate => 2-Hydroxy-cis-hex-2,4-dienoate. 2-Oxo-5-methyl-cis-muconate <=> 2-Hydroxy-cis-hex-2,4-dienoate + CO2 (R05374, EC 4.1.1.77). Catalysed by 2-oxo-3-hexenedioate decarboxylase: amnE.
Step 12: 2-Hydroxy-cis-hex-2,4-dienoate => 4-Hydroxy-2-oxohexanoic acid. 2-Hydroxy-cis-hex-2,4-dienoate + H2O <=> 4-Hydroxy-2-oxohexanoic acid (R05864, EC 4.2.1.132). Catalysed by 2-oxopent-4-enoate/cis-2-oxohex-4-enoate hydratase: dmpE.
Step 13: 4-Hydroxy-2-oxohexanoic acid => Pyruvate + Propanal. Propanal + Pyruvate <=> 4-Hydroxy-2-oxohexanoic acid (R05298, EC 4.1.3.43). Catalysed by 4-hydroxy-2-oxovalerate/4-hydroxy-2-oxohexanoate aldolase: dmpG.
Step 14: Propanal => Propanoyl-CoA. Propanal + NAD+ + CoA <=> Propanoyl-CoA + NADH + H+ (R09097, EC 1.2.1.87). Catalysed by acetaldehyde/propanal dehydrogenase: OI25_4590.

Trans-cinnamate degradation, trans-cinnamate => acetyl-CoA (module M00545, partly present):
Step 1: trans-Cinnamate => cis-3-(3-Carboxyethenyl)-3,5-cyclohexadiene-1,2-diol. trans-Cinnamate + Oxygen + NADH + H+ <=> cis-3-(3-Carboxyethenyl)-3,5-cyclohexadiene-1,2-diol + NAD+ (R06783, EC 1.14.12.19). Catalysed by 3-phenylpropionate/trans-cinnamate dioxygenase ferredoxin reductase component: thcD (OI25_3033), thcD (OI25_3902), OI25_5519; 3-phenylpropionate/trans-cinnamate dioxygenase ferredoxin component: OI25_4844, OI25_5507.
Step 2: cis-3-(3-Carboxyethenyl)-3,5-cyclohexadiene-1,2-diol => trans-2,3-Dihydroxycinnamate. Reaction R06785. No gene is listed for this step.
Step 3: From the substrate of step 1: trans-Cinnamate => trans-3-Hydroxycinnamate. Reaction R06781. No gene is listed for this step.
Step 4: trans-3-Hydroxycinnamate => trans-2,3-Dihydroxycinnamate. trans-3-Hydroxycinnamate + Oxygen + NADH + H+ <=> trans-2,3-Dihydroxycinnamate + H2O + NAD+ (R06787, EC 1.14.13.127). Catalysed by 3-(3-hydroxy-phenyl)propionate hydroxylase: OI25_6133, OI25_6980.
Step 5: trans-2,3-Dihydroxycinnamate => 2-Hydroxy-6-ketononatrienedioate. Reaction R06788. No gene is listed for this step.
Step 6: 2-Hydroxy-6-ketononatrienedioate => 2-Hydroxy-2,4-pentadienoate. Reaction R06789. No gene is listed for this step.
Step 7: 2-Hydroxy-2,4-pentadienoate => 4-Hydroxy-2-oxopentanoate. Reaction R02601 (amnF, OI25_3296, OI25_5412, dmpE), as in step 5 of module M00569.
Step 8: 4-Hydroxy-2-oxopentanoate => Acetaldehyde. Reaction R00750 (dmpG), as in step 6 of module M00569.
Step 9: Acetaldehyde => Acetyl-CoA. Reaction R00228 (OI25_256, OI25_4590), as in step 7 of module M00569.

Further reactions:
* p-Tolualdehyde => Toluate. p-Tolualdehyde + NADP+ + H2O <=> Toluate + NADPH + H+ (R05289, EC 1.2.1.28). Catalysed by benzaldehyde dehydrogenase (NAD): OI25_5083.
* 2-Methylbenzaldehyde => o-Toluate. 2-Methylbenzaldehyde + NADP+ + H2O <=> o-Toluate + NADPH + H+ (R05663, EC 1.2.1.28). Catalysed by benzaldehyde dehydrogenase (NAD): OI25_5083.
* 3-Methylbenzaldehyde => m-Methylbenzoate. 3-Methylbenzaldehyde + NADP+ + H2O <=> m-Methylbenzoate + NADPH + H+ (R05664, EC 1.2.1.28). Catalysed by benzaldehyde dehydrogenase (NAD): OI25_5083.
* Naphthalene => cis-1,2-Dihydronaphthalene-1,2-diol. Naphthalene + Oxygen + NADH + H+ <=> cis-1,2-Dihydronaphthalene-1,2-diol + NAD+ (R02968, EC 1.14.12.12). Catalysed by naphthalene 1,2-dioxygenase ferredoxin component: ndoA (OI25_3048); naphthalene 1,2-dioxygenase subunit alpha: ndoB (OI25_3057); naphthalene 1,2-dioxygenase ferredoxin reductase component: ndoR (OI25_3043).
* 2-Hydroxychromene-2-carboxylate => trans-o-Hydroxybenzylidenepyruvate. trans-o-Hydroxybenzylidenepyruvate <=> 2-Hydroxychromene-2-carboxylate (R05137, EC 5.99.1.4). Catalysed by 2-hydroxychromene-2-carboxylate isomerase: nahD (OI25_3056).
* trans-o-Hydroxybenzylidenepyruvate => Salicylaldehyde. Salicylaldehyde + Pyruvate <=> trans-o-Hydroxybenzylidenepyruvate + H2O (R05136, EC 4.1.2.45). Catalysed by trans-o-hydroxybenzylidenepyruvate hydratase-aldolase: OI25_3035, phdJ (OI25_3053).
* Benzaldehyde => Benzoate. Benzaldehyde + NAD+ + H2O <=> Benzoate + NADH + H+ (R01419, EC 1.2.1.28). Catalysed by benzaldehyde dehydrogenase (NAD): OI25_5083.
* cis-4,5-Dihydroxycyclohexa-1(6),2-diene-1,2-dicarboxylate => 4,5-Dihydroxyphthalate. cis-4,5-Dihydroxycyclohexa-1(6),2-diene-1,2-dicarboxylate + NAD+ <=> 4,5-Dihydroxyphthalate + NADH + H+ (R05275, EC 1.3.1.64). Catalysed by phthalate 4,5-cis-dihydrodiol dehydrogenase: OI25_3031.
* 4-Methylcatechol => 3-Methyl-cis,cis-hexadienedioate. 4-Methylcatechol + Oxygen <=> 3-Methyl-cis,cis-hexadienedioate (R05299, EC 1.13.11.1). Catalysed by catechol 1,2-dioxygenase: catA.
* 3-Methyl-cis,cis-hexadienedioate <=> 3-Methylmuconolactone (R09229, EC 5.5.1.1). Catalysed by muconate cycloisomerase: OI25_3700.
* 3,4-Dihydroxybenzoate => 3-Carboxy-cis,cis-muconate. 3,4-Dihydroxybenzoate + Oxygen <=> 3-Carboxy-cis,cis-muconate (R01631, EC 1.13.11.3). Catalysed by protocatechuate 3,4-dioxygenase, alpha subunit: pcaG (OI25_5221); protocatechuate 3,4-dioxygenase, beta subunit: pcaH (OI25_5220).
* 3-Carboxy-cis,cis-muconate => 2-Carboxy-2,5-dihydro-5-oxofuran-2-acetate. 2-Carboxy-2,5-dihydro-5-oxofuran-2-acetate <=> 3-Carboxy-cis,cis-muconate (R03307, EC 5.5.1.2). Catalysed by 3-carboxy-cis,cis-muconate cycloisomerase: pcaB (OI25_6337).
* 2-Carboxy-2,5-dihydro-5-oxofuran-2-acetate => 2-Oxo-2,3-dihydrofuran-5-acetate. 2-Carboxy-2,5-dihydro-5-oxofuran-2-acetate <=> 2-Oxo-2,3-dihydrofuran-5-acetate + CO2 (R03470, EC 4.1.1.44). Catalysed by 4-carboxymuconolactone decarboxylase: OI25_3365, OI25_5809, pcaC (OI25_6339), OI25_6906.
* 4-Hydroxybenzoate => 3,4-Dihydroxybenzoate. 4-Hydroxybenzoate + Oxygen + NADPH + H+ <=> 3,4-Dihydroxybenzoate + NADP+ + H2O (R01298, EC 1.14.13.2). Catalysed by p-hydroxybenzoate 3-monooxygenase: OI25_3750.
* 3-Hydroxybenzaldehyde => 3-Hydroxybenzoate. 3-Hydroxybenzaldehyde + NAD+ + H2O <=> 3-Hydroxybenzoate + NADH + H+ (R07667, EC 1.2.1.28). Catalysed by benzaldehyde dehydrogenase (NAD): OI25_5083.
* Phenol => 4-Hydroxybenzoate. 4-Hydroxybenzoate <=> Phenol + CO2 (R01238, EC 4.1.1.61). Catalysed by flavin prenyltransferase: OI25_1884, OI25_5604.
* epsilon-Caprolactone => 6-Hydroxyhexanoic acid. epsilon-Caprolactone + H2O <=> 6-Hydroxyhexanoic acid (R03751, EC 3.1.1.17). Catalysed by gluconolactonase: OI25_5028, OI25_6061, OI25_6303, OI25_7920.
* 4-Hydroxyphenylacetate => 3,4-Dihydroxyphenylacetate. 4-Hydroxyphenylacetate + Oxygen + NADH + H+ <=> 3,4-Dihydroxyphenylacetate + NAD+ + H2O (R02698, EC 1.14.14.9). Catalysed by flavin reductase (NADH): hpaC (OI25_3713).
* 3,4-Dihydroxy-9,10-secoandrosta-1,3,5(10)-triene-9,17-dione => 3-Hydroxy-5,9,17-trioxo-4,5:9,10-disecoandrosta-1(10),2-dien-4-oate. 3,4-Dihydroxy-9,10-secoandrosta-1,3,5(10)-triene-9,17-dione + Oxygen <=> 3-Hydroxy-5,9,17-trioxo-4,5:9,10-disecoandrosta-1(10),2-dien-4-oate (R04597, EC 1.13.11.25). Catalysed by 3,4-dihydroxy-9,10-secoandrosta-1,3,5(10)-triene-9,17-dione 4,5-dioxygenase: OI25_4609.
* 3-Hydroxy-5,9,17-trioxo-4,5:9,10-disecoandrosta-1(10),2-dien-4-oate => 3-[(3aS,4S,7aS)-7a-Methyl-1,5-dioxo-octahydro-1H-inden-4-yl]propanoate. 3-Hydroxy-5,9,17-trioxo-4,5:9,10-disecoandrosta-1(10),2-dien-4-oate + H2O <=> 3-[(3aS,4S,7aS)-7a-Methyl-1,5-dioxo-octahydro-1H-inden-4-yl]propanoate + (2Z,4Z)-2-Hydroxyhexa-2,4-dienoate (R09883, EC 3.7.1.17). Catalysed by 4,5:9,10-diseco-3-hydroxy-5,9,17-trioxoandrosta-1(10),2-diene-4-oate hydrolase: OI25_4585.
* 2-Chloromaleylacetate => 2-Maleylacetate. 2-Chloromaleylacetate + NADH <=> 2-Maleylacetate + NAD+ + Cl- (R05355, EC 1.3.1.32). Catalysed by maleylacetate reductase: OI25_125.
* 3-(3-Hydroxyphenyl)propanoic acid => 3-(2,3-Dihydroxyphenyl)propanoate. 3-(3-Hydroxyphenyl)propanoic acid + Oxygen + NADH + H+ <=> 3-(2,3-Dihydroxyphenyl)propanoate + H2O + NAD+ (R06786, EC 1.14.13.127). Catalysed by 3-(3-hydroxy-phenyl)propionate hydroxylase: OI25_6133, OI25_6980.
* Phenylpropanoate => cis-3-(Carboxy-ethyl)-3,5-cyclo-hexadiene-1,2-diol. Phenylpropanoate + Oxygen + NADH + H+ <=> cis-3-(Carboxy-ethyl)-3,5-cyclo-hexadiene-1,2-diol + NAD+ (R06782, EC 1.14.12.19). Catalysed by 3-phenylpropionate/trans-cinnamate dioxygenase ferredoxin reductase component: thcD, OI25_5519; 3-phenylpropionate/trans-cinnamate dioxygenase ferredoxin component: OI25_4844, OI25_5507.
* 1-Methylnaphthalene => cis-1,2-Dihydroxy-1,2-dihydro-8-methylnaphthalene. 1-Methylnaphthalene + Oxygen + NADH + H+ <=> cis-1,2-Dihydroxy-1,2-dihydro-8-methylnaphthalene + NAD+ (R06909, EC 1.14.12.12). Catalysed by naphthalene 1,2-dioxygenase ferredoxin component: ndoA; naphthalene 1,2-dioxygenase subunit alpha: ndoB; naphthalene 1,2-dioxygenase ferredoxin reductase component: ndoR.
* 1-Hydroxymethylnaphthalene => 1-Naphthaldehyde. 1-Hydroxymethylnaphthalene + NAD+ <=> 1-Naphthaldehyde + NADH + H+ (R06917, EC 1.1.1.1). Catalysed by S-(hydroxymethyl)glutathione dehydrogenase / alcohol dehydrogenase: OI25_2165; alcohol dehydrogenase, propanol-preferring: OI25_3482.
* (2-Naphthyl)methanol => 2-Naphthaldehyde. (2-Naphthyl)methanol + NAD+ <=> 2-Naphthaldehyde + NADH + H+ (R06927, EC 1.1.1.1). Catalysed by S-(hydroxymethyl)glutathione dehydrogenase / alcohol dehydrogenase: OI25_2165; alcohol dehydrogenase, propanol-preferring: OI25_3482.
* Nitrobenzene => Catechol. Nitrobenzene + Oxygen + NADH + H+ <=> Catechol + Nitrite + NAD+ (R07706, EC 1.14.12.23). Catalysed by naphthalene 1,2-dioxygenase ferredoxin component: ndoA; naphthalene 1,2-dioxygenase subunit alpha: ndoB; naphthalene 1,2-dioxygenase ferredoxin reductase component: ndoR.
* 2-Bromomaleylacetate => 2-Maleylacetate. 2-Bromomaleylacetate + NADH + H+ <=> 2-Maleylacetate + NAD+ + Bromide (R07781, EC 1.3.1.32). Catalysed by maleylacetate reductase: OI25_125.
* 2,4-Dinitrotoluene => 4-Methyl-5-nitrocatechol. 2,4-Dinitrotoluene + NADH + Oxygen + H+ <=> 4-Methyl-5-nitrocatechol + NAD+ + Nitrite (R09233, EC 1.14.12.24). Catalysed by naphthalene 1,2-dioxygenase ferredoxin component: ndoA; naphthalene 1,2-dioxygenase subunit alpha: ndoB; naphthalene 1,2-dioxygenase ferredoxin reductase component: ndoR.

Modules complete in this genome:
* Homoprotocatechuate degradation, homoprotocatechuate => 2-oxohept-3-enedioate (M00533)
* Catechol ortho-cleavage, catechol => 3-oxoadipate (M00568)
